Cardiolipin Biosynthesis CL(20:3(11Z,14Z,17Z)/14:0/18:2(9Z,12Z)/16:1(9Z)) (SMP0229054)

Organism: Homo sapiens
Category: Metabolite Pathway / Metabolic

Description:
Cardiolipin (CL) is an important component of the inner mitochondrial membrane where it constitutes about 20% of the total lipid composition. It is essential for the optimal function of numerous enzymes that are involved in mitochondrial energy metabolism (Wikipedia). Cardiolipin biosynthesis occurs mainly in the mitochondria, but there also exists an alternative synthesis route for CDP-diacylglycerol that takes place in the endoplasmic reticulum. This second route may supplement this pathway. All membrane-localized enzymes are coloured dark green in the image. First, dihydroxyacetone phosphate (or glycerone phosphate) from glycolysis is used by the cytosolic enzyme glycerol-3-phosphate dehydrogenase [NAD(+)] to synthesize sn-glycerol 3-phosphate. Second, the mitochondrial outer membrane enzyme glycerol-3-phosphate acyltransferase esterifies an acyl-group to the sn-1 position of sn-glycerol 3-phosphate to form 1-acyl-sn-glycerol 3-phosphate (lysophosphatidic acid or LPA). Third, the enzyme 1-acyl-sn-glycerol-3-phosphate acyltransferase converts LPA into phosphatidic acid (PA or 1,2-diacyl-sn-glycerol 3-phosphate) by esterifying an acyl-group to the sn-2 position of the glycerol backbone. PA is then transferred to the inner mitochondrial membrane to continue cardiolipin synthesis. Fourth, magnesium-dependent phosphatidate cytidylyltransferase catalyzes the conversion of PA into CDP-diacylglycerol. Fifth, CDP-diacylglycerol--glycerol-3-phosphate 3-phosphatidyltransferase synthesizes phosphatidylglycerophosphate (PGP). Sixth, phosphatidylglycerophosphatase and protein-tyrosine phosphatase dephosphorylates PGP to form phosphatidylglycerol (PG). Last, cardiolipin synthase catalyzes the synthesis of cardiolipin by transferring a phosphatidyl group from a second CDP-diacylglycerol to PG. It requires a divalent metal cation cofactor.

Reactions among these elements:
1. Dihydroxyacetone phosphate + NADH => Glycerol 3-phosphate + NAD; catalysed by Glycerol-3-phosphate dehydrogenase [NAD(+)], cytoplasmic (GPD1)

Proteins:
Glycerol-3-phosphate dehydrogenase [NAD(+)], cytoplasmic (GPD1, P21695); 1-Acyl-sn-glycerol-3-phosphate acyltransferase epsilon (AGPAT5, Q9NUQ2); Phosphatidate cytidylyltransferase 2 (CDS2, O95674); CDP-diacylglycerol--glycerol-3-phosphate 3-phosphatidyltransferase, mitochondrial (PGS1, Q32NB8); Phosphatidylglycerophosphatase and protein-tyrosine phosphatase 1 (PTPMT1, Q8WUK0); Cardiolipin synthase (CRLS1, Q9UJA2); Glycerol-3-phosphate acyltransferase

Genes in the diagram:
GPAM

Metabolites:
CDP-DG(18:2(9Z,12Z)/16:1(9Z)); Coenzyme A; Cytidine monophosphate; Cytidine triphosphate; Dihydroxyacetone phosphate; Eicosatrienoyl-CoA; Glycerol 3-phosphate; Hydrogen Ion; NAD; NADH; PG(16:0/16:0); Phosphate; Pyrophosphate; Tetradecanoyl-CoA ; Water

References:
PMID 16678169, PMID 21173190, PMID 22409430, PMID 18238778, PMID 16460752, PMID 24549054, PMID 7772607, PMID 14702039, PMID 17974005